AGORA2 Enterococcus casseliflavus EC30: Pyruvate metabolism
Organism: Enterococcus casseliflavus EC30
16 reactions and 21 genes.

1. acetate kinase (ACKr), EC 2.7.2.1
   Acetate + ATP <-> Acetyl phosphate + ADP  (cytosol)
   Genes: EGAG_RS09055

2. phosphotransacetylase (PTAr), EC 2.3.1.8
   Acetyl-CoA + hydrogenphosphate <-> Acetyl phosphate + Coenzyme A  (cytosol)
   Genes: EGAG_RS10915

3. alcohol dehydrogenase (glycerol) (ALCD19), EC 1.1.1.1
   D-Glyceraldehyde + proton + Nicotinamide adenine dinucleotide - reduced <-> Glycerol + Nicotinamide adenine dinucleotide  (cytosol)
   Genes: EGAG_RS14045 or EGAG_RS10975 or EGAG_RS11925

4. alcohol dehydrogenase (butanol) (ALCD4), EC 1.1.1.-
   butanol + Nicotinamide adenine dinucleotide <-> Butanal + proton + Nicotinamide adenine dinucleotide - reduced  (cytosol)
   Genes: unknown gene and EGAG_RS06860

5. Dihydroxyacetone phosphotransferase (DHAPT), EC 2.7.1.121
   glycerone + Phosphoenolpyruvate -> Dihydroxyacetone phosphate + Pyruvate  (cytosol)
   Genes: EGAG_RS10000 or EGAG_RS10000 or EGAG_RS09990 or EGAG_RS09995

6. Methylglyoxal Synthase (MGSA), EC 4.2.3.3
   Dihydroxyacetone phosphate -> methylglyoxal + hydrogenphosphate  (cytosol)
   Genes: EGAG_RS07270

7. Lactoylglutathione Lyase (LGTHL), EC 4.4.1.5
   Reduced glutathione + methylglyoxal -> (R)-S-lactoylglutathionate(1-)  (cytosol)
   Genes: EGAG_RS11290

8. Hydroxyacylglutathione Hydrolase (GLYOX), EC 3.1.2.6
   Water + (R)-S-lactoylglutathionate(1-) -> Reduced glutathione + proton + D-lactate  (cytosol)
   Genes: EGAG_RS14530

9. pyruvate formate lyase (PFL), EC 2.3.1.54
   Coenzyme A + Pyruvate -> Acetyl-CoA + Formate  (cytosol)
   Genes: EGAG_RS13285 or EGAG_RS13290

10. Acetyl-CoA:carbon-dioxide ligase (ADP-forming) (ACCOACL), EC 6.4.1.2
   Acetyl-CoA + Carboxybiotin-carboxyl-carrier protein -> Holocarboxylase (biotin covalent bound to Lys residue of apoC) + Malonyl-CoA  (cytosol)
   Genes: EGAG_RS03750 and EGAG_RS03755

11. Pyruvate-flavodoxin oxidoreductase (EC 1.2.7.-) (POR4), EC 1.2.7.1
   Acetyl-CoA + Carbon dioxide + Reduced ferredoxin <-> Coenzyme A + Oxidized ferredoxin + proton + Pyruvate  (cytosol)
   Genes: EGAG_RS04040

12. pyruvate oxidase (PYROX), EC 1.2.3.3
   proton + O2 + hydrogenphosphate + Pyruvate -> Acetyl phosphate + Carbon dioxide + Hydrogen peroxide  (cytosol)
   Genes: EGAG_RS14400

13. L-Lactate dehydrogenase, irreversible (L_LACD)
   2 Ferricytochrome c + L-lactate -> 2 Ferrocytochrome C + 2 proton + Pyruvate  (cytosol)
   Genes: EGAG_RS00730 or EGAG_RS15625

14. L-Lactate dehydrogenase (ubiquinone) (L_LACD2), EC 1.1.2.3
   L-lactate + Ubiquinone-8 -> Pyruvate + Ubiquinol-8  (cytosol)
   Genes: EGAG_RS00730 or EGAG_RS15625

15. L-Lactate dehydrogenase (menaquinone) (L_LACD3), EC 1.1.2.3
   L-lactate + Menaquinone 8 -> Menaquinol 8 + Pyruvate  (cytosol)
   Genes: EGAG_RS00730 or EGAG_RS15625

16. Malic Enzyme (NADP) (ME2), EC 1.1.1.40
   L-malate + Nicotinamide adenine dinucleotide phosphate -> Carbon dioxide + Nicotinamide adenine dinucleotide phosphate - reduced + Pyruvate  (cytosol)
   Genes: EGAG_RS08720

Genes: EGAG_RS03750, EGAG_RS03755, EGAG_RS09055, EGAG_RS14045, EGAG_RS10975, EGAG_RS11925, EGAG_RS06860, EGAG_RS10000, EGAG_RS09990, EGAG_RS09995, EGAG_RS14530, EGAG_RS11290, EGAG_RS00730, EGAG_RS15625, EGAG_RS08720, EGAG_RS07270, EGAG_RS13285, EGAG_RS13290, EGAG_RS04040, EGAG_RS10915, EGAG_RS14400